A KEGG organism pathway
Organism: Mycobacterium tuberculosis BT1 (Prokaryotes > Bacteria > Actinomycetota > Mycobacterium)
Derived from the reference map by orthology, which does not show that the pathway is active here.

Reactions
* UDP-N-acetyl-alpha-D-glucosamine => UDP-N-acetyl-3-(1-carboxyvinyl)-D-glucosamine. Phosphoenolpyruvate + UDP-N-acetyl-alpha-D-glucosamine <=> UDP-N-acetyl-3-(1-carboxyvinyl)-D-glucosamine + Orthophosphate (R00660, EC 2.5.1.7). Catalysed by UDP-N-acetylglucosamine 1-carboxyvinyltransferase: murA (HKBT1_1396).
* UDP-N-acetyl-3-(1-carboxyvinyl)-D-glucosamine => UDP-N-acetylmuramate. UDP-N-acetylmuramate + NAD+ <=> UDP-N-acetyl-3-(1-carboxyvinyl)-D-glucosamine + NADH + H+ (R03191, EC 1.3.1.98). Catalysed by UDP-N-acetylmuramate dehydrogenase: murB (HKBT1_0502).
* UDP-N-acetylmuramate => UDP-N-acetylmuramoyl-L-alanine. ATP + UDP-N-acetylmuramate + L-Alanine <=> ADP + Orthophosphate + UDP-N-acetylmuramoyl-L-alanine (R03193, EC 6.3.2.8). Catalysed by UDP-N-acetylmuramate--alanine ligase: murC (HKBT1_2272).
* UDP-N-acetylmuramoyl-L-alanine => UDP-N-acetylmuramoyl-L-alanyl-D-glutamate. ATP + UDP-N-acetylmuramoyl-L-alanine + D-Glutamate <=> ADP + Orthophosphate + UDP-N-acetylmuramoyl-L-alanyl-D-glutamate (R02783, EC 6.3.2.9). Catalysed by UDP-N-acetylmuramoylalanine--D-glutamate ligase: murD (HKBT1_2275).
* UDP-N-acetylmuramoyl-L-alanyl-gamma-D-glutamyl-L-lysine + D-Alanyl-D-alanine => UDPMurNAc(oyl-L-Ala-D-gamma-Glu-L-Lys-D-Ala-D-Ala). ATP + UDP-N-acetylmuramoyl-L-alanyl-gamma-D-glutamyl-L-lysine + D-Alanyl-D-alanine <=> ADP + Orthophosphate + UDPMurNAc(oyl-L-Ala-D-gamma-Glu-L-Lys-D-Ala-D-Ala) (R04573, EC 6.3.2.10). Catalysed by UDP-N-acetylmuramoyl-tripeptide--D-alanyl-D-alanine ligase: murF (HKBT1_2277).
* UDPMurNAc(oyl-L-Ala-D-gamma-Glu-L-Lys-D-Ala-D-Ala) + di-trans,poly-cis-Undecaprenyl phosphate => MurAc(oyl-L-Ala-D-gamma-Glu-L-Lys-D-Ala-D-Ala)-diphospho-undecaprenol. UDPMurNAc(oyl-L-Ala-D-gamma-Glu-L-Lys-D-Ala-D-Ala) + di-trans,poly-cis-Undecaprenyl phosphate <=> UMP + MurAc(oyl-L-Ala-D-gamma-Glu-L-Lys-D-Ala-D-Ala)-diphospho-undecaprenol (R05629, EC 2.7.8.13). Catalysed by phospho-N-acetylmuramoyl-pentapeptide-transferase: mraY (HKBT1_2276).
* MurAc(oyl-L-Ala-D-gamma-Glu-L-Lys-D-Ala-D-Ala)-diphospho-undecaprenol => Undecaprenyl-diphospho-N-acetylmuramoyl-(N-acetylglucosamine)-L-alanyl-gamma-D-glutamyl-L-lysyl-D-alanyl-D-alanine. MurAc(oyl-L-Ala-D-gamma-Glu-L-Lys-D-Ala-D-Ala)-diphospho-undecaprenol + UDP-N-acetyl-alpha-D-glucosamine <=> Undecaprenyl-diphospho-N-acetylmuramoyl-(N-acetylglucosamine)-L-alanyl-gamma-D-glutamyl-L-lysyl-D-alanyl-D-alanine + UDP (R05662, EC 2.4.1.227). Catalysed by UDP-N-acetylglucosamine--N-acetylmuramyl-(pentapeptide) pyrophosphoryl-undecaprenol N-acetylglucosamine transferase: murG (HKBT1_2273).
* Undecaprenyl-diphospho-N-acetylmuramoyl-(N-acetylglucosamine)-L-alanyl-gamma-D-glutamyl-L-lysyl-D-alanyl-D-alanine => Undecaprenyl-diphospho-N-acetylmuramoyl-(N-acetylglucosamine)-L-alanyl-D-isoglutaminyl-L-lysyl-D-alanyl-D-alanine. ATP + Undecaprenyl-diphospho-N-acetylmuramoyl-(N-acetylglucosamine)-L-alanyl-gamma-D-glutamyl-L-lysyl-D-alanyl-D-alanine + Ammonia <=> ADP + Orthophosphate + Undecaprenyl-diphospho-N-acetylmuramoyl-(N-acetylglucosamine)-L-alanyl-D-isoglutaminyl-L-lysyl-D-alanyl-D-alanine (R05030, EC 6.3.5.13). Catalysed by lipid II isoglutaminyl synthase (glutamine-hydrolysing): cobQ2 (HKBT1_3919); lipid II isoglutaminyl synthase (glutamine-hydrolysing): HKBT1_3918.
* UDP-N-acetylmuramoyl-L-alanyl-D-glutamate => UDP-N-acetylmuramoyl-L-alanyl-gamma-D-glutamyl-meso-2,6-diaminopimelate. ATP + UDP-N-acetylmuramoyl-L-alanyl-D-glutamate + meso-2,6-Diaminoheptanedioate <=> ADP + Orthophosphate + UDP-N-acetylmuramoyl-L-alanyl-gamma-D-glutamyl-meso-2,6-diaminopimelate (R02788, EC 6.3.2.13). Catalysed by UDP-N-acetylmuramoyl-L-alanyl-D-glutamate--2,6-diaminopimelate ligase: murE (HKBT1_2278).
* UDP-N-acetylmuramoyl-L-alanyl-gamma-D-glutamyl-meso-2,6-diaminopimelate + D-Alanyl-D-alanine => UDP-N-acetylmuramoyl-L-alanyl-D-glutamyl-6-carboxy-L-lysyl-D-alanyl-D-alanine. ATP + UDP-N-acetylmuramoyl-L-alanyl-gamma-D-glutamyl-meso-2,6-diaminopimelate + D-Alanyl-D-alanine <=> ADP + Orthophosphate + UDP-N-acetylmuramoyl-L-alanyl-D-glutamyl-6-carboxy-L-lysyl-D-alanyl-D-alanine (R04617, EC 6.3.2.10). Catalysed by UDP-N-acetylmuramoyl-tripeptide--D-alanyl-D-alanine ligase: murF.
* UDP-N-acetylmuramoyl-L-alanyl-D-glutamyl-6-carboxy-L-lysyl-D-alanyl-D-alanine + di-trans,poly-cis-Undecaprenyl phosphate => Undecaprenyl-diphospho-N-acetylmuramoyl-L-alanyl-D-glutamyl-meso-2,6-diaminopimeloyl-D-alanyl-D-alanine. UDP-N-acetylmuramoyl-L-alanyl-D-glutamyl-6-carboxy-L-lysyl-D-alanyl-D-alanine + di-trans,poly-cis-Undecaprenyl phosphate <=> UMP + Undecaprenyl-diphospho-N-acetylmuramoyl-L-alanyl-D-glutamyl-meso-2,6-diaminopimeloyl-D-alanyl-D-alanine (R05630, EC 2.7.8.13). Catalysed by phospho-N-acetylmuramoyl-pentapeptide-transferase: mraY.
* Undecaprenyl-diphospho-N-acetylmuramoyl-L-alanyl-D-glutamyl-meso-2,6-diaminopimeloyl-D-alanyl-D-alanine => Undecaprenyl-diphospho-N-acetylmuramoyl-(N-acetylglucosamine)-L-alanyl-D-glutamyl-meso-2,6-diaminopimeloyl-D-alanyl-D-alanine. Undecaprenyl-diphospho-N-acetylmuramoyl-L-alanyl-D-glutamyl-meso-2,6-diaminopimeloyl-D-alanyl-D-alanine + UDP-N-acetyl-alpha-D-glucosamine <=> Undecaprenyl-diphospho-N-acetylmuramoyl-(N-acetylglucosamine)-L-alanyl-D-glutamyl-meso-2,6-diaminopimeloyl-D-alanyl-D-alanine + UDP (R05032, EC 2.4.1.227). Catalysed by UDP-N-acetylglucosamine--N-acetylmuramyl-(pentapeptide) pyrophosphoryl-undecaprenol N-acetylglucosamine transferase: murG.
* UDP-N-acetyl-3-(1-carboxyvinyl)-D-glucosamine => UDP-N-acetylmuramate. UDP-N-acetylmuramate + NADP+ <=> UDP-N-acetyl-3-(1-carboxyvinyl)-D-glucosamine + NADPH + H+ (R03192, EC 1.3.1.98). Catalysed by UDP-N-acetylmuramate dehydrogenase: murB.
* di-trans,poly-cis-Undecaprenyl diphosphate => di-trans,poly-cis-Undecaprenyl phosphate. di-trans,poly-cis-Undecaprenyl diphosphate + H2O <=> di-trans,poly-cis-Undecaprenyl phosphate + Orthophosphate (R05627, EC 3.6.1.27). Catalysed by undecaprenyl-diphosphatase: uppP (HKBT1_2254).

Other genes on the map
* rodA (HKBT1_0022): cell division protein [K03588; EC 2.4.99.28]
* ftsW (HKBT1_2274): cell division protein FtsW [K03588; EC 2.4.99.28]
* pbpB (HKBT1_2283): penicillin-binding membrane protein PbpB [K03587; EC 3.4.16.4]
* pbpA (HKBT1_0021): penicillin-binding protein [K05364]
* dacB2 (HKBT1_3056): putative D-alanyl-D-alanine carboxypeptidase DacB2 [K07258; EC 3.4.16.4]
* dacB1 (HKBT1_3516): putative penicillin-binding protein DacB1 [K07258; EC 3.4.16.4]
* HKBT1_3828: D-alanyl-D-alanine carboxypeptidase [K07259; EC 3.4.16.4, 3.4.21.-]

This pathway is Peptidoglycan biosynthesis - Mycobacterium tuberculosis BT1.
KEGG pathway mtut00550
Class: Metabolism > Glycan biosynthesis and metabolism
